Selenocompound metabolism in Gardnerella vaginalis
Subsystem of 2702.487 (emmamglass/bacterialvaginosis_interactions), a genome-scale metabolic model of Gardnerella vaginalis. It holds 4 reactions and 11 genes.
The model file names no subsystems; reactions are grouped by the subsystem or pathway that their identifiers have in BiGG, VMH, KEGG or MetaCyc, so a group may be only a fragment of its pathway.
Gene identifiers with a prefix, such as abq:ABAZ39_06030, appear to be sequence matches in KEGG and can belong to other species.

1. ATP:selenate adenylyltransferase (rxn23129_c), EC 2.7.7.4
   Selenate + ATP <-> PPi + Adenylylselenate  (cytosol)
   Genes: abq:ABAZ39_06030 or pcay:FRD00_13355 or azt:TSH58p_03810 or rpe:RPE_1761 or pmob:HG718_01310

2. Hydrogen selenide:NADP+ oxidoreductase (rxn32752_c), EC 1.8.1.-, 1.8.1.9
   Selenite + 3 NADPH + 4 H+ <-> Selenide + 3 H2O + 3 NADP  (cytosol)
   Genes: sfu:Sfum_3874 or ffa:FFWV33_10370 or myv:G155_14230 or gva:HMPREF0424_0054

3. methaneselenol:NADP+ oxidoreductase (rxn16213_c), EC 1.8.1.9
   Methylselenic acid + 2 NADPH + 3 H+ <-> Methaneselenol + 2 H2O + 2 NADP  (cytosol)
   Genes: sfu:Sfum_3874 or ffa:FFWV33_10370 or myv:G155_14230 or gva:HMPREF0424_0054

4. 5-methyltetrahydropteroyltri-L-glutamate:L-selenohomocysteine Se-methyltransferase (rxn16206_c), EC 2.1.1.13, 2.1.1.14
   Selenohomocysteine + 5-Methyltetrahydropteroyltri-L-glutamate <-> Tetrahydropteroyltri-L-glutamate + Selenomethionine  (cytosol)
   Genes: gva:HMPREF0424_0934 or daa:AKL17_2636